# Cardiolipin Biosynthesis CL(a-13:0/a-25:0/a-21:0/i-17:0)[rac] (SMP0550012)

Organism: Bos taurus
Category: Metabolite Pathway / Metabolic
Propagated by homology from SMP0371410

## Description
Cardiolipin (CL) is an important component of the inner mitochondrial membrane where it constitutes about 20% of the total lipid composition. It is essential for the optimal function of numerous enzymes that are involved in mitochondrial energy metabolism (Wikipedia). Cardiolipin biosynthesis occurs mainly in the mitochondria, but there also exists an alternative synthesis route for CDP-diacylglycerol that takes place in the endoplasmic reticulum. This second route may supplement this pathway. All membrane-localized enzymes are coloured dark green in the image. First, dihydroxyacetone phosphate (or glycerone phosphate) from glycolysis is used by the cytosolic enzyme glycerol-3-phosphate dehydrogenase [NAD(+)] to synthesize sn-glycerol 3-phosphate. Second, the mitochondrial outer membrane enzyme glycerol-3-phosphate acyltransferase esterifies an acyl-group to the sn-1 position of sn-glycerol 3-phosphate to form 1-acyl-sn-glycerol 3-phosphate (lysophosphatidic acid or LPA). Third, the enzyme 1-acyl-sn-glycerol-3-phosphate acyltransferase converts LPA into phosphatidic acid (PA or 1,2-diacyl-sn-glycerol 3-phosphate) by esterifying an acyl-group to the sn-2 position of the glycerol backbone. PA is then transferred to the inner mitochondrial membrane to continue cardiolipin synthesis. Fourth, magnesium-dependent phosphatidate cytidylyltransferase catalyzes the conversion of PA into CDP-diacylglycerol. Fifth, CDP-diacylglycerol--glycerol-3-phosphate 3-phosphatidyltransferase synthesizes phosphatidylglycerophosphate (PGP). Sixth, phosphatidylglycerophosphatase and protein-tyrosine phosphatase dephosphorylates PGP to form phosphatidylglycerol (PG). Last, cardiolipin synthase catalyzes the synthesis of cardiolipin by transferring a phosphatidyl group from a second CDP-diacylglycerol to PG. It requires a divalent metal cation cofactor.

## Proteins
Glycerol-3-phosphate dehydrogenase [NAD(+)], cytoplasmic (GPD1, Q5EA88); Glycerol-3-phosphate dehydrogenase [NAD(+)], cytoplasmic (GPD1, Q2HJE6); Phosphatidate cytidylyltransferase 2 (CDS2, A0JNC1); CDP-diacylglycerol--glycerol-3-phosphate 3-phosphatidyltransferase, mitochondrial (PGS1, Q2KJ28); Glycerol-3-phosphate acyltransferase; 1-Acyl-sn-glycerol-3-phosphate acyltransferase epsilon; Phosphatidylglycerophosphatase and protein-tyrosine phosphatase 1; Cardiolipin synthase

## Genes in the diagram
GPAM, AGPAT4, PTPMT1, CRLS1

## Metabolites
Anteisopentacosanoyl-CoA; Anteisotridecanoyl-CoA; CDP-DG(a-13:0/a-25:0); CDP-DG(a-21:0/i-17:0); Coenzyme A; Cytidine monophosphate; Cytidine triphosphate; Dihydroxyacetone phosphate; Glycerol 3-phosphate; Hydrogen Ion; LysoPA(a-13:0/0:0); NAD; NADH; PA(a-13:0/a-25:0); PG(16:0/16:0); PGP(a-13:0/a-25:0); Phosphate; Pyrophosphate; Water

## Reactions among these elements
1. Dihydroxyacetone phosphate + NADH => Glycerol 3-phosphate + NAD; catalyst: Glycerol-3-phosphate dehydrogenase [NAD(+)], cytoplasmic (GPD1)
2. Anteisotridecanoyl-CoA + Glycerol 3-phosphate => Coenzyme A + LysoPA(a-13:0/0:0); catalyst: Glycerol-3-phosphate acyltransferase
3. LysoPA(a-13:0/0:0) + Anteisopentacosanoyl-CoA => PA(a-13:0/a-25:0) + Coenzyme A; catalyst: 1-Acyl-sn-glycerol-3-phosphate acyltransferase epsilon
4. Cytidine triphosphate + PA(a-13:0/a-25:0) => Pyrophosphate + CDP-DG(a-13:0/a-25:0); catalyst: Phosphatidate cytidylyltransferase 2
5. CDP-DG(a-13:0/a-25:0) + Glycerol 3-phosphate => PGP(a-13:0/a-25:0) + Cytidine monophosphate; catalyst: CDP-diacylglycerol--glycerol-3-phosphate 3-phosphatidyltransferase, mitochondrial

## References
PMID 16305752, PMID 16276094, PMID 19393038